AGORA2 Bacillus thuringiensis serovar monterrey BGSC 4AJ1: Purine catabolism
Organism: Bacillus thuringiensis serovar monterrey BGSC 4AJ1
10 reactions and 19 genes.

- 5-amino-1-(5-phospho-D-ribosyl)imidazole-4-carboxylate + H+ -> 5-amino-1-(5-phospho-D-ribosyl)imidazole + CO2 in the cytosol. 5aizc decarboxylase (EC 4.1.1.21), encoded by (BTHUR0007_RS02055 and BTHUR0007_RS02060) or BTHUR0007_RS02055 or BTHUR0007_RS02060. MetaNetX MNXR81638.
- Adenosine + H2O -> Adenine + D-ribose in the cytosol. adenosine hydrolase (EC 3.2.2.8), encoded by BTHUR0007_RS32865 or BTHUR0007_RS11310 or BTHUR0007_RS34205 or BTHUR0007_RS16860 or BTHUR0007_RS13600 or BTHUR0007_RS25370. MetaNetX MNXR68287.
- 2-deoxyadenosine + phosphate <-> 2-Deoxy-D-ribose 1-phosphate + Adenine in the cytosol. Purine-Nucleoside Phosphorylase (Deoxyadenosine) (EC 2.4.2.1), encoded by BTHUR0007_RS20075 or BTHUR0007_RS24755 or BTHUR0007_RS07040 or BTHUR0007_RS29045. Rhea 27745; KEGG R02557; MetaNetX MNXR103344.
- Deoxyguanosine + phosphate <-> 2-Deoxy-D-ribose 1-phosphate + Guanine in the cytosol. Purine-Nucleoside Phosphorylase (Deoxyguanosine) (EC 2.4.2.1, 2.4.2.4), encoded by BTHUR0007_RS29045 or BTHUR0007_RS07040 or BTHUR0007_RS24755 or BTHUR0007_RS20075. Rhea 27741; KEGG R01969; MetaNetX MNXR103346.
- Deoxyinosine + phosphate <-> 2-Deoxy-D-ribose 1-phosphate + Hypoxanthine in the cytosol. Purine-Nucleoside Phosphorylase (Deoxyinosine) (EC 2.4.2.1, 2.4.2.4), encoded by BTHUR0007_RS07040 or BTHUR0007_RS29045 or BTHUR0007_RS24755 or BTHUR0007_RS20075. Rhea 27753; KEGG R02748; MetaNetX MNXR103348.
- Inosine + phosphate <-> Hypoxanthine + alpha-D-Ribose 1-phosphate in the cytosol. Purine-Nucleoside Phosphorylase (Inosine) (EC 2.4.2.1, 2.4.2.15), encoded by BTHUR0007_RS29045 or BTHUR0007_RS07040 or BTHUR0007_RS24755 or BTHUR0007_RS20075. Rhea 27649; KEGG R01863; MetaNetX MNXR103347.
- Guanosine + phosphate <-> Guanine + alpha-D-Ribose 1-phosphate in the cytosol. Purine-Nucleoside Phosphorylase (Guanosine) (EC 2.4.2.1, 2.4.2.15), encoded by BTHUR0007_RS07040 or BTHUR0007_RS29045 or BTHUR0007_RS24755 or BTHUR0007_RS20075. Rhea 13236; KEGG R02147; MetaNetX MNXR103345.
- H2O + IMP -> Inosine + phosphate in the cytosol. 5-Nucleotidase (IMP) (EC 3.1.3.5, 3.1.3.99), encoded by BTHUR0007_RS32360 or BTHUR0007_RS14845 or BTHUR0007_RS20145. Rhea 27721; KEGG R01126; MetaNetX MNXR102030.
- 5-Phospho-alpha-D-ribose 1-diphosphate + Xanthine -> Diphosphate + Xanthosine 5-phosphate in the cytosol. xanthine phosphoribosyltransferase (EC 2.4.2.22, 2.4.2.8), encoded by 527022.3.4053.peg. KEGG R02142; MetaNetX MNXR105243.
- Diphosphate + Xanthosine 5-phosphate <-> 5-Phospho-alpha-D-ribose 1-diphosphate + Xanthine in the cytosol. Xanthine phosphoribosyltransferase, reversible (EC 2.4.2.22, 2.4.2.8), encoded by (BTHUR0007_RS00290 or BTHUR0007_RS24220) or BTHUR0007_RS07565. MetaNetX MNXR70076.

Genes: BTHUR0007_RS02055, BTHUR0007_RS02060, BTHUR0007_RS32865, BTHUR0007_RS11310, BTHUR0007_RS34205, BTHUR0007_RS16860, BTHUR0007_RS13600, BTHUR0007_RS25370, BTHUR0007_RS32360, BTHUR0007_RS14845, BTHUR0007_RS20145, BTHUR0007_RS20075, BTHUR0007_RS24755, BTHUR0007_RS07040, BTHUR0007_RS29045, 527022.3.4053.peg, BTHUR0007_RS00290, BTHUR0007_RS24220, BTHUR0007_RS07565